SRR9205683.asm1 (Gibbons-Lab/2021_microbiome_course_data): Folate Metabolism
Organism: an organism or community that the file does not name
18 reactions and 19 genes.
The model file names no subsystems; reactions are grouped by the subsystem or pathway that their identifiers have in BiGG, VMH, KEGG or MetaCyc, so a group may be only a fragment of its pathway.

reaction | equation | compartment | EC | gene rule | PMID
Alkaline phosphatase  Dihydroneopterin | 2-Amino-4-hydroxy-6-(erythro-1,2,3-trihydroxypropyl)dihydropteridine triphosphate + 3 H2O → Dihydroneopterin + 2 H+ + 3 Phosphate | cytosol | 3.1.3.1 | k141_62_197 | -
Folate reductase | Folate + NADPH + H+ → 7,8-Dihydrofolate + NADP+ | cytosol | 1.5.1.3 | k141_23_86 | -
Formimidoyltransferase cyclodeaminase reversible | 5-Formiminotetrahydrofolate + 2 H+ → 5,10-Methenyltetrahydrofolate + Ammonium | cytosol | 4.3.1.4 | k141_37_30 or k141_37_32 | -
Methenyltetrahydrofolate cyclohydrolase | H2O + 5,10-Methenyltetrahydrofolate ⇌ 10-Formyltetrahydrofolate + H+ | cytosol | 1.5.1.15, 3.5.4.9 | k141_20_142 or k141_37_30 or k141_80_65 | -
Formyltetrahydrofolate deformylase | 10-Formyltetrahydrofolate + H2O → Formate + H+ + 5,6,7,8-Tetrahydrofolate | cytosol | 3.5.1.10 | k141_60_148 | -
Formate-tetrahydrofolate ligase | ATP + Formate + 5,6,7,8-Tetrahydrofolate → 10-Formyltetrahydrofolate + ADP + Phosphate | cytosol | 6.3.4.3 | k141_20_142 or k141_80_65 | -
Glycine Cleavage System | Glycine + NAD+ + 5,6,7,8-Tetrahydrofolate → CO2 + 5,10-Methylenetetrahydrofolate + NADH + Ammonium | cytosol | 1.4.4.2, 1.8.1.4, 2.1.2.10 | k141_70_226 or (k141_29_258 and k141_70_226 and k141_73_90 and k141_80_31) | -
Methylenetetrahydrofolate dehydrogenase (NADP) | 5,10-Methylenetetrahydrofolate + NADP+ ⇌ 5,10-Methenyltetrahydrofolate + NADPH | cytosol | 1.5.1.5 | k141_20_142 or k141_80_65 | -
Methenyltetrahydrofolate cyclohydrolase | H2O + 5,10-Methenyltetrahydrofolate → 10-Formyltetrahydrofolate + H+ | cytosol | 1.5.1.15, 3.5.4.9 | k141_20_142 | -
Tetrahydrofolate aminomethyltransferase | H2O + 5,10-Methenyltetrahydrofolate → 5-Formyltetrahydrofolate + H+ | cytosol | 2.1.2.10 | k141_16_1 | -
Aminomethyltransferase | 5-Formyltetrahydrofolate + H+ → H2O + 5,10-Methenyltetrahydrofolate | cytosol | 2.1.2.10 | k141_29_258 | -
5 formethyltetrahydrofolate cyclo ligase | 5-Formyltetrahydrofolate + ATP → ADP + 5,10-Methenyltetrahydrofolate + Phosphate | cytosol | 6.3.3.2 | k141_58_29 | -
5-Formyltetrahydrofolate | 5-Formyltetrahydrofolate + L-Glutamate → N-Formyl-L-glutamate + 5,6,7,8-Tetrahydrofolate | cytosol | 2.1.2.5 | k141_37_32 | -
Methylenetetrahydrofolate dehydrogenase  NAD | 5,10-Methylenetetrahydrofolate + NAD+ → 5,10-Methenyltetrahydrofolate + NADH | cytosol | 1.5.1.15 | k141_20_142 or k141_49_42 | -
5,10-methylenetetrahydrofolate reductase (NADH) | 2 H+ + 5,10-Methylenetetrahydrofolate + NADH → 5-Methyltetrahydrofolate + NAD+ | cytosol | 1.5.1.20 | k141_50_33 | -
5 10 methylenetetrahydrofolatereductase  NADPH | 2 H+ + 5,10-Methylenetetrahydrofolate + NADPH → 5-Methyltetrahydrofolate + NADP+ | cytosol | 1.5.1.20 | k141_29_94 or k141_50_33 | -
2-amino-4-hydroxy-6-hydroxymethyldihydropteridine diphosphokinase | 2 Amino 4 hydroxy 6 hydroxymethyl 7 8 dihydropteridine + ATP → 2 Amino 4 hydroxy 6 hydroxymethyl 7 8 dihydropteridine diphosphate + AMP + H+ | cytosol | - | k141_41_15 or k141_73_40 | -
Dihydropteroate synthase | 2 Amino 4 hydroxy 6 hydroxymethyl 7 8 dihydropteridine diphosphate + 4-Aminobenzoate → Dihydropteroate + Diphosphate | cytosol | 2.5.1.15 | k141_62_217 | -